One subsystem of EctoFastaAA_SEED_model (natJimenez/eukaryo_methods), a genome-scale metabolic model of an organism or community that the file does not name: 248 reactions and 7 genes.
The model file names no subsystems; reactions are grouped by the subsystem or pathway that their identifiers have in BiGG, VMH, KEGG or MetaCyc, so a group may be only a fragment of its pathway.

1. Potassium uptake, EC 1.A.1.-.-
   K+ [extracellular_0] <=> K+ [cytosol_0]
   Genes: unknown gene

2. Glycine transporter
   Glycine [stroma_0] <=> Glycine [cytosol_0]
   Genes: unknown gene

3. Glycine transporter
   Glycine [mitochondria_0] <=> Glycine [cytosol_0]
   Genes: unknown gene

4. Glycine transporter
   Glycine [peroxisome_0] <=> Glycine [cytosol_0]
   Genes: unknown gene

5. Asparagine uptake
   L-Asparagine [stroma_0] <=> L-Asparagine [cytosol_0]
   Genes: unknown gene

6. Asparagine uptake
   L-Asparagine [mitochondria_0] <=> L-Asparagine [cytosol_0]
   Genes: unknown gene

7. Asparagine uptake
   L-Asparagine [peroxisome_0] <=> L-Asparagine [cytosol_0]
   Genes: unknown gene

8. tryptophan uptake
   L-Tryptophan [stroma_0] <=> L-Tryptophan [cytosol_0]
   Genes: unknown gene

9. tryptophan uptake
   L-Tryptophan [mitochondria_0] <=> L-Tryptophan [cytosol_0]
   Genes: unknown gene

10. tryptophan uptake
   L-Tryptophan [peroxisome_0] <=> L-Tryptophan [cytosol_0]
   Genes: unknown gene

11. Riboflavin permease
   Riboflavin [stroma_0] <=> Riboflavin [cytosol_0]
   Genes: unknown gene

12. Riboflavin permease
   Riboflavin [mitochondria_0] <=> Riboflavin [cytosol_0]
   Genes: unknown gene

13. sulfate permease
   Sulfate [extracellular_0] <=> Sulfate [cytosol_0]
   Genes: unknown gene

14. sulfate permease
   Sulfate [stroma_0] <=> Sulfate [cytosol_0]
   Genes: unknown gene

15. sulfate permease
   Sulfate [vacuole_0] <=> Sulfate [cytosol_0]
   Genes: unknown gene

16. Branched chain amino acid:H+ symporter (Valine)
   L-Valine [stroma_0] <=> L-Valine [cytosol_0]
   Genes: unknown gene

17. Branched chain amino acid:H+ symporter (Valine)
   L-Valine [mitochondria_0] <=> L-Valine [cytosol_0]
   Genes: unknown gene

18. Branched chain amino acid:H+ symporter (Valine)
   L-Valine [peroxisome_0] <=> L-Valine [cytosol_0]
   Genes: unknown gene

19. H2Ot5
   H2O [extracellular_0] <=> H2O [cytosol_0]
   Genes: unknown gene

20. H2Ot5
   H2O [stroma_0] <=> H2O [cytosol_0]
   Genes: unknown gene

21. H2Ot5
   H2O [mitochondria_0] <=> H2O [cytosol_0]
   Genes: unknown gene

22. H2Ot5
   H2O [vacuole_0] <=> H2O [cytosol_0]
   Genes: unknown gene

23. H2Ot5
   H2O [peroxisome_0] <=> H2O [cytosol_0]
   Genes: unknown gene

24. CO2 transporter via diffusion
   CO2 [extracellular_0] <=> CO2 [cytosol_0]
   Genes: unknown gene

25. CO2 transporter via diffusion d0
   CO2 [stroma_0] <=> CO2 [cytosol_0]
   Genes: unknown gene

26. CO2 transporter via diffusion m0
   CO2 [mitochondria_0] <=> CO2 [cytosol_0]
   Genes: unknown gene

27. O2 transport via diffusion
   O2 [extracellular_0] <=> O2 [cytosol_0]
   Genes: unknown gene

28. O2 transport via diffusion
   O2 [stroma_0] <=> O2 [cytosol_0]
   Genes: unknown gene

29. O2 transport via diffusion
   O2 [mitochondria_0] <=> O2 [cytosol_0]
   Genes: unknown gene

30. O2 transport via diffusion
   O2 [peroxisome_0] <=> O2 [cytosol_0]
   Genes: unknown gene

31. Urea transport via facilitate diffusion
   Urea [extracellular_0] <=> Urea [cytosol_0]
   Genes: unknown gene

32. Urea transport via facilitate diffusion
   Urea [stroma_0] <=> Urea [cytosol_0]
   Genes: unknown gene

33. Urea transport via facilitate diffusion
   Urea [mitochondria_0] <=> Urea [cytosol_0]
   Genes: unknown gene

34. L-arginine transport via diffusion (extracellular to periplasm)
   L-Arginine [stroma_0] <=> L-Arginine [cytosol_0]
   Genes: unknown gene

35. L-arginine transport via diffusion (extracellular to periplasm)
   L-Arginine [mitochondria_0] <=> L-Arginine [cytosol_0]
   Genes: unknown gene

36. L-arginine transport via diffusion (extracellular to periplasm)
   L-Arginine [peroxisome_0] <=> L-Arginine [cytosol_0]
   Genes: unknown gene

37. Chlorideproton antiport
   H+ [extracellular_0] + 2 Cl- [cytosol_0] <=> H+ [cytosol_0] + 2 Cl- [extracellular_0]
   Genes: unknown gene

38. CMP transport via diffusion (extracellular to periplasm)
   CMP [stroma_0] <=> CMP [cytosol_0]
   Genes: unknown gene

39. CMP transport via diffusion (extracellular to periplasm)
   CMP [mitochondria_0] <=> CMP [cytosol_0]
   Genes: unknown gene

40. CMP transport via diffusion (extracellular to periplasm)
   CMP [vacuole_0] <=> CMP [cytosol_0]
   Genes: unknown gene

41. L-cysteine transport via diffusion (extracellular to periplasm)
   L-Cysteine [stroma_0] <=> L-Cysteine [cytosol_0]
   Genes: unknown gene

42. L-cysteine transport via diffusion (extracellular to periplasm)
   L-Cysteine [mitochondria_0] <=> L-Cysteine [cytosol_0]
   Genes: unknown gene

43. formate transport via diffusion (extracellular to periplasm)
   Formate [stroma_0] <=> Formate [cytosol_0]
   Genes: unknown gene

44. formate transport via diffusion (extracellular to periplasm)
   Formate [mitochondria_0] <=> Formate [cytosol_0]
   Genes: unknown gene

45. formate transport via diffusion (extracellular to periplasm)
   Formate [vacuole_0] <=> Formate [cytosol_0]
   Genes: unknown gene

46. formate transport via diffusion (extracellular to periplasm)
   Formate [peroxisome_0] <=> Formate [cytosol_0]
   Genes: unknown gene

47. L-glutamate transport via diffusion (extracellular to periplasm)
   L-Glutamate [stroma_0] <=> L-Glutamate [cytosol_0]
   Genes: unknown gene

48. L-glutamate transport via diffusion (extracellular to periplasm)
   L-Glutamate [mitochondria_0] <=> L-Glutamate [cytosol_0]
   Genes: unknown gene

49. L-glutamate transport via diffusion (extracellular to periplasm)
   L-Glutamate [peroxisome_0] <=> L-Glutamate [cytosol_0]
   Genes: unknown gene

50. GTP transport via diffusion (extracellular to periplasm)
   GTP [stroma_0] <=> GTP [cytosol_0]
   Genes: unknown gene

51. GTP transport via diffusion (extracellular to periplasm)
   GTP [mitochondria_0] <=> GTP [cytosol_0]
   Genes: unknown gene

52. GTP transport via diffusion (extracellular to periplasm)
   GTP [vacuole_0] <=> GTP [cytosol_0]
   Genes: unknown gene

53. h2s transport (periplasm)
   H2S [stroma_0] <=> H2S [cytosol_0]
   Genes: unknown gene

54. h2s transport (periplasm)
   H2S [mitochondria_0] <=> H2S [cytosol_0]
   Genes: unknown gene

55. Hexadecanoate transport via facilitated irreversible diffusion (extracellular to periplasm)
   Palmitate [stroma_0] <=> Palmitate [cytosol_0]
   Genes: unknown gene

56. L-histidine transport via diffusion (extracellular to periplasm)
   L-Histidine [stroma_0] <=> L-Histidine [cytosol_0]
   Genes: unknown gene

57. L-histidine transport via diffusion (extracellular to periplasm)
   L-Histidine [mitochondria_0] <=> L-Histidine [cytosol_0]
   Genes: unknown gene

58. L-histidine transport via diffusion (extracellular to periplasm)
   L-Histidine [peroxisome_0] <=> L-Histidine [cytosol_0]
   Genes: unknown gene

59. proton transport via diffusion (extracellular to periplasm)
   H+ [extracellular_0] <=> H+ [cytosol_0]
   Genes: unknown gene

60. proton transport via diffusion (extracellular to periplasm)
   H+ [stroma_0] <=> H+ [cytosol_0]
   Genes: unknown gene

61. proton transport via diffusion (extracellular to periplasm)
   H+ [mitochondria_0] <=> H+ [cytosol_0]
   Genes: unknown gene

62. proton transport via diffusion (extracellular to periplasm)
   H+ [vacuole_0] <=> H+ [cytosol_0]
   Genes: unknown gene

63. L-isoleucine transport via diffusion (extracellular to periplasm)
   L-Isoleucine [stroma_0] <=> L-Isoleucine [cytosol_0]
   Genes: unknown gene

64. L-isoleucine transport via diffusion (extracellular to periplasm)
   L-Isoleucine [mitochondria_0] <=> L-Isoleucine [cytosol_0]
   Genes: unknown gene

65. L-isoleucine transport via diffusion (extracellular to periplasm)
   L-Isoleucine [peroxisome_0] <=> L-Isoleucine [cytosol_0]
   Genes: unknown gene

66. IMP transport via diffusion (extracellular to periplasm)
   IMP [stroma_0] <=> IMP [cytosol_0]
   Genes: unknown gene

67. L-leucine transport via diffusion (extracellular to periplasm)
   L-Leucine [stroma_0] <=> L-Leucine [cytosol_0]
   Genes: unknown gene

68. L-leucine transport via diffusion (extracellular to periplasm)
   L-Leucine [mitochondria_0] <=> L-Leucine [cytosol_0]
   Genes: unknown gene

69. L-leucine transport via diffusion (extracellular to periplasm)
   L-Leucine [peroxisome_0] <=> L-Leucine [cytosol_0]
   Genes: unknown gene

70. L-lysine transport via diffusion (extracellular to periplasm)
   L-Lysine [stroma_0] <=> L-Lysine [cytosol_0]
   Genes: unknown gene

71. L-lysine transport via diffusion (extracellular to periplasm)
   L-Lysine [mitochondria_0] <=> L-Lysine [cytosol_0]
   Genes: unknown gene

72. L-lysine transport via diffusion (extracellular to periplasm)
   L-Lysine [peroxisome_0] <=> L-Lysine [cytosol_0]
   Genes: unknown gene

73. L-methionine transport via diffusion (extracellular to periplasm)
   L-Methionine [stroma_0] <=> L-Methionine [cytosol_0]
   Genes: unknown gene

74. L-methionine transport via diffusion (extracellular to periplasm)
   L-Methionine [mitochondria_0] <=> L-Methionine [cytosol_0]
   Genes: unknown gene

75. L-methionine transport via diffusion (extracellular to periplasm)
   L-Methionine [peroxisome_0] <=> L-Methionine [cytosol_0]
   Genes: unknown gene

76. nitrite transport via diffusion (extracellular to periplasm)
   Nitrite [extracellular_0] <=> Nitrite [cytosol_0]
   Genes: unknown gene

77. nitrite transport via diffusion (extracellular to periplasm)
   Nitrite [stroma_0] <=> Nitrite [cytosol_0]
   Genes: unknown gene

78. nitrite transport via diffusion (extracellular to periplasm)
   Nitrite [mitochondria_0] <=> Nitrite [cytosol_0]
   Genes: unknown gene

79. nitrate transport via diffusion (extracellular to periplasm)
   Nitrate [extracellular_0] <=> Nitrate [cytosol_0]
   Genes: unknown gene

80. nitrate transport via diffusion (extracellular to periplasm)
   Nitrate [stroma_0] <=> Nitrate [cytosol_0]
   Genes: unknown gene

81. nitrate transport via diffusion (extracellular to periplasm)
   Nitrate [mitochondria_0] <=> Nitrate [cytosol_0]
   Genes: unknown gene

82. Octadecanoate transport via facilitated irreversible diffusion (extracellular to periplasm)
   ocdca [stroma_0] <=> ocdca [cytosol_0]
   Genes: unknown gene

83. ornithine transport via diffusion (extracellular to periplasm)
   Ornithine [cytosol_0] <=> Ornithine [stroma_0]
   Genes: unknown gene

84. ornithine transport via diffusion (extracellular to periplasm)
   Ornithine [cytosol_0] <=> Ornithine [mitochondria_0]
   Genes: unknown gene

85. ornithine transport via diffusion (extracellular to periplasm)
   Ornithine [cytosol_0] <=> Ornithine [peroxisome_0]
   Genes: unknown gene

86. Orotate transport via diffusion (extracellular to periplasm)
   Orotate [mitochondria_0] <=> Orotate [cytosol_0]
   Genes: unknown gene

87. L-phenylalanine transport via diffusion (extracellular to periplasm)
   L-Phenylalanine [stroma_0] <=> L-Phenylalanine [cytosol_0]
   Genes: unknown gene

88. L-phenylalanine transport via diffusion (extracellular to periplasm)
   L-Phenylalanine [mitochondria_0] <=> L-Phenylalanine [cytosol_0]
   Genes: unknown gene

89. L-phenylalanine transport via diffusion (extracellular to periplasm)
   L-Phenylalanine [peroxisome_0] <=> L-Phenylalanine [cytosol_0]
   Genes: unknown gene

90. phosphate transport via diffusion (extracellular to periplasm)
   Phosphate [extracellular_0] <=> Phosphate [cytosol_0]
   Genes: unknown gene

91. phosphate transport via diffusion (extracellular to periplasm)
   Phosphate [stroma_0] <=> Phosphate [cytosol_0]
   Genes: unknown gene

92. phosphate transport via diffusion (extracellular to periplasm)
   Phosphate [mitochondria_0] <=> Phosphate [cytosol_0]
   Genes: unknown gene

93. L-proline transport via diffusion (extracellular to periplasm)
   L-Proline [stroma_0] <=> L-Proline [cytosol_0]
   Genes: unknown gene

94. L-proline transport via diffusion (extracellular to periplasm)
   L-Proline [mitochondria_0] <=> L-Proline [cytosol_0]
   Genes: unknown gene

95. L-proline transport via diffusion (extracellular to periplasm)
   L-Proline [peroxisome_0] <=> L-Proline [cytosol_0]
   Genes: unknown gene

96. L-serine transport via diffusion (extracellular to periplasm)
   L-Serine [stroma_0] <=> L-Serine [cytosol_0]
   Genes: unknown gene

97. L-serine transport via diffusion (extracellular to periplasm)
   L-Serine [mitochondria_0] <=> L-Serine [cytosol_0]
   Genes: unknown gene

98. L-serine transport via diffusion (extracellular to periplasm)
   L-Serine [peroxisome_0] <=> L-Serine [cytosol_0]
   Genes: unknown gene

99. sucrose transport transport via diffusion (extracellular to periplasm)
   Sucrose [extracellular_0] <=> Sucrose [cytosol_0]
   Genes: unknown gene

100. sucrose transport transport via diffusion (extracellular to periplasm)
   Sucrose [stroma_0] <=> Sucrose [cytosol_0]
   Genes: unknown gene

101. sucrose transport transport via diffusion (extracellular to periplasm)
   Sucrose [vacuole_0] <=> Sucrose [cytosol_0]
   Genes: unknown gene

102. Thiamine transport via diffusion (extracellular to periplasm)
   Thiamin [stroma_0] <=> Thiamin [cytosol_0]
   Genes: unknown gene

103. L-threonine transport via diffusion (extracellular to periplasm)
   L-Threonine [stroma_0] <=> L-Threonine [cytosol_0]
   Genes: unknown gene

104. L-threonine transport via diffusion (extracellular to periplasm)
   L-Threonine [mitochondria_0] <=> L-Threonine [cytosol_0]
   Genes: unknown gene

105. L-threonine transport via diffusion (extracellular to periplasm)
   L-Threonine [peroxisome_0] <=> L-Threonine [cytosol_0]
   Genes: unknown gene

106. L-tyrosine transport via diffusion (extracellular to periplasm)
   L-Tyrosine [stroma_0] <=> L-Tyrosine [cytosol_0]
   Genes: unknown gene

107. L-tyrosine transport via diffusion (extracellular to periplasm)
   L-Tyrosine [mitochondria_0] <=> L-Tyrosine [cytosol_0]
   Genes: unknown gene

108. L-tyrosine transport via diffusion (extracellular to periplasm)
   L-Tyrosine [peroxisome_0] <=> L-Tyrosine [cytosol_0]
   Genes: unknown gene

109. uracil transport via diffusion (extracellular to periplasm)
   Uracil [stroma_0] <=> Uracil [cytosol_0]
   Genes: unknown gene

110. dTTP reversible uniport
   TTP [stroma_0] <=> TTP [cytosol_0]
   Genes: unknown gene

111. dTTP reversible uniport
   TTP [mitochondria_0] <=> TTP [cytosol_0]
   Genes: unknown gene

112. dTTP reversible uniport
   TTP [vacuole_0] <=> TTP [cytosol_0]
   Genes: unknown gene

113. Transport of tetrahydrofolate mitochondrial d0
   Tetrahydrofolate [stroma_0] <=> Tetrahydrofolate [cytosol_0]
   Genes: CBN74787.1 or CBJ30648.1 or CBJ48450.1 or CBN76550.1 or CBJ27262.1 or CBN78031.1 or CBN77159.1

114. Transport of tetrahydrofolate mitochondrial m0
   Tetrahydrofolate [mitochondria_0] <=> Tetrahydrofolate [cytosol_0]
   Genes: CBJ30648.1 or CBN74787.1 or CBJ48450.1 or CBJ27262.1 or CBN76550.1 or CBN78031.1 or CBN77159.1

115. Transport of tetrahydrofolate mitochondrial v0
   Tetrahydrofolate [vacuole_0] <=> Tetrahydrofolate [cytosol_0]
   Genes: CBJ27262.1 or CBN76550.1 or CBJ48450.1 or CBN74787.1 or CBJ30648.1 or CBN77159.1 or CBN78031.1

116. Transport of pyruvate mitochondrial m0
   Pyruvate [mitochondria_0] + H+ [mitochondria_0] <=> Pyruvate [cytosol_0] + H+ [cytosol_0]
   Genes: unknown gene

117. NH3 mitochondrial transport
   NH3 [extracellular_0] <=> NH3 [cytosol_0]
   Genes: unknown gene

118. NH3 mitochondrial transport
   NH3 [stroma_0] <=> NH3 [cytosol_0]
   Genes: unknown gene

119. NH3 mitochondrial transport
   NH3 [mitochondria_0] <=> NH3 [cytosol_0]
   Genes: unknown gene

120. Tricarboxylate transport protein d0
   Citrate [stroma_0] + Isocitrate [cytosol_0] <=> Citrate [cytosol_0] + Isocitrate [stroma_0]
   Genes: unknown gene

121. Tricarboxylate transport protein m0
   Citrate [mitochondria_0] + Isocitrate [cytosol_0] <=> Citrate [cytosol_0] + Isocitrate [mitochondria_0]
   Genes: unknown gene

122. Tricarboxylate transport protein x0
   Citrate [peroxisome_0] + Isocitrate [cytosol_0] <=> Citrate [cytosol_0] + Isocitrate [peroxisome_0]
   Genes: unknown gene

123. S-Adenosyl-L-methionine reversible transport, mitochondrial
   S-Adenosyl-L-methionine [stroma_0] <=> S-Adenosyl-L-methionine [cytosol_0]
   Genes: unknown gene

124. S-Adenosyl-L-methionine reversible transport, mitochondrial
   S-Adenosyl-L-methionine [mitochondria_0] <=> S-Adenosyl-L-methionine [cytosol_0]
   Genes: unknown gene

125. Transport of S adenosyl L homocysteine mitochondrial d0
   S-Adenosyl-homocysteine [stroma_0] <=> S-Adenosyl-homocysteine [cytosol_0]
   Genes: unknown gene

126. Transport of S adenosyl L homocysteine mitochondrial m0
   S-Adenosyl-homocysteine [mitochondria_0] <=> S-Adenosyl-homocysteine [cytosol_0]
   Genes: unknown gene

127. 4-Hydroxybenzoate mitochondrial transport
   4-Hydroxybenzoate [mitochondria_0] <=> 4-Hydroxybenzoate [cytosol_0]
   Genes: unknown gene

128. 4-Aminobenzoate mitochondrial transport via diffusion
   ABEE [stroma_0] <=> ABEE [cytosol_0]
   Genes: unknown gene

129. 4-Aminobenzoate mitochondrial transport via diffusion
   ABEE [mitochondria_0] <=> ABEE [cytosol_0]
   Genes: unknown gene

130. (S)-Dihydrooroate nuclear transport
   S-Dihydroorotate [stroma_0] <=> S-Dihydroorotate [cytosol_0]
   Genes: unknown gene

131. (S)-Dihydrooroate nuclear transport
   S-Dihydroorotate [mitochondria_0] <=> S-Dihydroorotate [cytosol_0]
   Genes: unknown gene

132. glyoxylate transport, peroxisomal
   Glyoxalate [stroma_0] <=> Glyoxalate [cytosol_0]
   Genes: unknown gene

133. glyoxylate transport, peroxisomal
   Glyoxalate [mitochondria_0] <=> Glyoxalate [cytosol_0]
   Genes: unknown gene

134. glyoxylate transport, peroxisomal
   Glyoxalate [peroxisome_0] <=> Glyoxalate [cytosol_0]
   Genes: unknown gene

135. CO transporter via diffusion
   CO [extracellular_0] <=> CO [cytosol_0]
   Genes: unknown gene

136. CO transporter via diffusion
   CO [stroma_0] <=> CO [cytosol_0]
   Genes: unknown gene

137. CO transporter via diffusion
   CO [mitochondria_0] <=> CO [cytosol_0]
   Genes: unknown gene

138. CO transporter via diffusion
   CO [vacuole_0] <=> CO [cytosol_0]
   Genes: unknown gene

139. CO transporter via diffusion
   CO [peroxisome_0] <=> CO [cytosol_0]
   Genes: unknown gene

140. H2CO3 transport
   H2CO3 [stroma_0] <=> H2CO3 [cytosol_0]
   Genes: unknown gene

141. H2CO3 transport
   H2CO3 [mitochondria_0] <=> H2CO3 [cytosol_0]
   Genes: unknown gene

142. H2CO3 transport
   H2CO3 [vacuole_0] <=> H2CO3 [cytosol_0]
   Genes: unknown gene

143. H2CO3 transport
   H2CO3 [peroxisome_0] <=> H2CO3 [cytosol_0]
   Genes: unknown gene

144. CoA transporter
   CoA [stroma_0] <=> CoA [cytosol_0]
   Genes: unknown gene

145. CoA transporter
   CoA [mitochondria_0] <=> CoA [cytosol_0]
   Genes: unknown gene

146. Nicotinamide transport d0
   Nicotinamide [stroma_0] <=> Nicotinamide [cytosol_0]
   Genes: unknown gene

147. Nicotinamide transport m0
   Nicotinamide [mitochondria_0] <=> Nicotinamide [cytosol_0]
   Genes: unknown gene

148. EX_akg_e
   2-Oxoglutarate [stroma_0] <=> 2-Oxoglutarate [cytosol_0]
   Genes: unknown gene

149. EX_akg_e
   2-Oxoglutarate [mitochondria_0] <=> 2-Oxoglutarate [cytosol_0]
   Genes: unknown gene

150. EX_akg_e
   2-Oxoglutarate [peroxisome_0] <=> 2-Oxoglutarate [cytosol_0]
   Genes: unknown gene

151. EX_succ_e
   Succinate [stroma_0] <=> Succinate [cytosol_0]
   Genes: unknown gene

152. EX_succ_e
   Succinate [mitochondria_0] <=> Succinate [cytosol_0]
   Genes: unknown gene

153. EX_succ_e
   Succinate [peroxisome_0] <=> Succinate [cytosol_0]
   Genes: unknown gene

154. EX_fum_e
   Fumarate [stroma_0] <=> Fumarate [cytosol_0]
   Genes: unknown gene

155. EX_fum_e
   Fumarate [mitochondria_0] <=> Fumarate [cytosol_0]
   Genes: unknown gene

156. EX_fum_e
   Fumarate [peroxisome_0] <=> Fumarate [cytosol_0]
   Genes: unknown gene

157. transport of glycolate [cytosol-extraorganism](passive)
   Glycolate [stroma_0] <=> Glycolate [cytosol_0]
   Genes: unknown gene

158. transport of glycolate [cytosol-extraorganism](passive)
   Glycolate [mitochondria_0] <=> Glycolate [cytosol_0]
   Genes: unknown gene

159. transport of glycolate [cytosol-extraorganism](passive)
   Glycolate [peroxisome_0] <=> Glycolate [cytosol_0]
   Genes: unknown gene

160. acetyl-CoA transport, nuclear
   Acetyl-CoA [stroma_0] <=> Acetyl-CoA [cytosol_0]
   Genes: unknown gene

161. acetyl-CoA transport, nuclear
   Acetyl-CoA [mitochondria_0] <=> Acetyl-CoA [cytosol_0]
   Genes: unknown gene

162. farnesyl diphosphate transport (mitochondrial)
   Farnesyldiphosphate [stroma_0] <=> Farnesyldiphosphate [cytosol_0]
   Genes: unknown gene

163. NADP transporter
   NADP [stroma_0] <=> NADP [cytosol_0]
   Genes: unknown gene

164. NADP transporter
   NADP [mitochondria_0] <=> NADP [cytosol_0]
   Genes: unknown gene

165. NAD plus transport Peroxisomal membrane d0
   NAD [stroma_0] <=> NAD [cytosol_0]
   Genes: unknown gene

166. NAD plus transport Peroxisomal membrane m0
   NAD [mitochondria_0] <=> NAD [cytosol_0]
   Genes: unknown gene

167. Oxaloacetate transport
   Oxaloacetate [stroma_0] <=> Oxaloacetate [cytosol_0]
   Genes: unknown gene

168. Oxaloacetate transport
   Oxaloacetate [mitochondria_0] <=> Oxaloacetate [cytosol_0]
   Genes: unknown gene

169. Oxaloacetate transport
   Oxaloacetate [peroxisome_0] <=> Oxaloacetate [cytosol_0]
   Genes: unknown gene

170. NADH dehydrogenase (ubiquinone-8 & 4 protons), EC 1.6.5.3
   NADH [mitochondria_0] + 5 H+ [mitochondria_0] + Ubiquinone-8 [mitochondria_0] => NAD [mitochondria_0] + 4 H+ [mitochondria_IMMem_0] + Ubiquinol-8 [mitochondria_0]
   Genes: unknown gene

171. deoxyadenosine transport
   5'-Deoxyadenosine [stroma_0] <=> 5'-Deoxyadenosine [cytosol_0]
   Genes: unknown gene

172. deoxyadenosine transport
   5'-Deoxyadenosine [mitochondria_0] <=> 5'-Deoxyadenosine [cytosol_0]
   Genes: unknown gene

173. TRANS-RXNAVI-26408
   Oleate [stroma_0] <=> Oleate [cytosol_0]
   Genes: unknown gene

174. EX_gln_L_e
   L-Glutamine [stroma_0] <=> L-Glutamine [cytosol_0]
   Genes: unknown gene

175. EX_gln_L_e
   L-Glutamine [mitochondria_0] <=> L-Glutamine [cytosol_0]
   Genes: unknown gene

176. EX_gln_L_e
   L-Glutamine [peroxisome_0] <=> L-Glutamine [cytosol_0]
   Genes: unknown gene

177. TRANS-RXN0-240.cp
   BIOT [mitochondria_0] <=> BIOT [cytosol_0]
   Genes: unknown gene

178. JM_Cre_737
   ATP [cytosol_0] + ADP [stroma_0] <=> ATP [stroma_0] + ADP [cytosol_0]
   Genes: unknown gene

179. JM_Cre_737
   ATP [cytosol_0] + ADP [mitochondria_0] <=> ATP [mitochondria_0] + ADP [cytosol_0]
   Genes: unknown gene

180. JM_Cre_737
   ATP [cytosol_0] + ADP [vacuole_0] <=> ATP [vacuole_0] + ADP [cytosol_0]
   Genes: unknown gene

181. TRANS-RXNAVI-12503.ce
   beta-D-Glucose 6-phosphate [stroma_0] <=> beta-D-Glucose 6-phosphate [cytosol_0]
   Genes: unknown gene

182. ABC TRANSPORTER 1
   ATP [stroma_0] <=> ATP [cytosol_0]
   Genes: unknown gene

183. ABC TRANSPORTER 1
   ATP [mitochondria_0] <=> ATP [cytosol_0]
   Genes: unknown gene

184. ABC TRANSPORTER 1
   ATP [vacuole_0] <=> ATP [cytosol_0]
   Genes: unknown gene

185. CTP transport via diffusion
   CTP [stroma_0] <=> CTP [cytosol_0]
   Genes: unknown gene

186. CTP transport via diffusion
   CTP [mitochondria_0] <=> CTP [cytosol_0]
   Genes: unknown gene

187. CTP transport via diffusion
   CTP [vacuole_0] <=> CTP [cytosol_0]
   Genes: unknown gene

188. TRANS-RXNAVI-26378
   UTP [stroma_0] <=> UTP [cytosol_0]
   Genes: unknown gene

189. TRANS-RXNAVI-26378
   UTP [mitochondria_0] <=> UTP [cytosol_0]
   Genes: unknown gene

190. TRANS-RXNAVI-26378
   UTP [vacuole_0] <=> UTP [cytosol_0]
   Genes: unknown gene

191. PPI transport
   PPi [stroma_0] <=> PPi [cytosol_0]
   Genes: unknown gene

192. PPI transport
   PPi [mitochondria_0] <=> PPi [cytosol_0]
   Genes: unknown gene

193. PPI transport
   PPi [vacuole_0] <=> PPi [cytosol_0]
   Genes: unknown gene

194. PPI transport
   PPi [peroxisome_0] <=> PPi [cytosol_0]
   Genes: unknown gene

195. TRANS-RXNAVI-26920.ce
   NADH [stroma_0] <=> NADH [cytosol_0]
   Genes: unknown gene

196. TRANS-RXNAVI-26920.ce
   NADH [mitochondria_0] <=> NADH [cytosol_0]
   Genes: unknown gene

197. Ex16
   hn [extracellular_0] <=> hn [stroma_0]
   Genes: unknown gene

198. AMP transport via diffusion
   AMP [mitochondria_0] <=> AMP [cytosol_0]
   Genes: unknown gene

199. JM_Cre_725
   Glyceraldehyde3-phosphate [stroma_0] <=> Glyceraldehyde3-phosphate [cytosol_0]
   Genes: unknown gene

200. JM_Cre_725
   Glyceraldehyde3-phosphate [mitochondria_0] <=> Glyceraldehyde3-phosphate [cytosol_0]
   Genes: unknown gene

201. JM_Cre_725
   Glyceraldehyde3-phosphate [peroxisome_0] <=> Glyceraldehyde3-phosphate [cytosol_0]
   Genes: unknown gene

202. TCP8
   Glycerone-phosphate [stroma_0] <=> Glycerone-phosphate [cytosol_0]
   Genes: unknown gene

203. TCP8
   Glycerone-phosphate [mitochondria_0] <=> Glycerone-phosphate [cytosol_0]
   Genes: unknown gene

204. TCP8
   Glycerone-phosphate [peroxisome_0] <=> Glycerone-phosphate [cytosol_0]
   Genes: unknown gene

205. TPT APE2 ACCLIMATION OF PHOTOSYNTHESIS TO ENVIRONMENT d0
   3-Phosphoglycerate [stroma_0] <=> 3-Phosphoglycerate [cytosol_0]
   Genes: unknown gene

206. TPT APE2 ACCLIMATION OF PHOTOSYNTHESIS TO ENVIRONMENT m0
   3-Phosphoglycerate [mitochondria_0] <=> 3-Phosphoglycerate [cytosol_0]
   Genes: unknown gene

207. TPT APE2 ACCLIMATION OF PHOTOSYNTHESIS TO ENVIRONMENT x0
   3-Phosphoglycerate [peroxisome_0] <=> 3-Phosphoglycerate [cytosol_0]
   Genes: unknown gene

208. AMP transport via diffusion
   AMP [stroma_0] <=> AMP [cytosol_0]
   Genes: unknown gene

209. 10-Formyltetrahydrofolate transport via diffusion
   10-Formyltetrahydrofolate [stroma_0] <=> 10-Formyltetrahydrofolate [cytosol_0]
   Genes: CBN78031.1 or CBN77159.1 or CBN74787.1 or CBJ30648.1 or CBJ48450.1 or CBJ27262.1 or CBN76550.1

210. 10-Formyltetrahydrofolate transport via diffusion
   10-Formyltetrahydrofolate [mitochondria_0] <=> 10-Formyltetrahydrofolate [cytosol_0]
   Genes: CBN74787.1 or CBJ30648.1 or CBJ48450.1 or CBJ27262.1 or CBN76550.1 or CBN78031.1 or CBN77159.1

211. 10-Formyltetrahydrofolate transport via diffusion
   10-Formyltetrahydrofolate [vacuole_0] <=> 10-Formyltetrahydrofolate [cytosol_0]
   Genes: CBN74787.1 or CBJ30648.1 or CBJ48450.1 or CBJ27262.1 or CBN76550.1 or CBN78031.1 or CBN77159.1

212. d0
   Thiamine phosphate [stroma_0] <=> Thiamine phosphate [cytosol_0]
   Genes: unknown gene

213. d0
   Pyridoxine phosphate [stroma_0] <=> Pyridoxine phosphate [cytosol_0]
   Genes: unknown gene

214. m0
   Pyridoxine phosphate [mitochondria_0] <=> Pyridoxine phosphate [cytosol_0]
   Genes: unknown gene

215. x0
   Pyridoxine phosphate [peroxisome_0] <=> Pyridoxine phosphate [cytosol_0]
   Genes: unknown gene

216. D-glycerate transport via diffusion
   Glycerate [stroma_0] <=> Glycerate [cytosol_0]
   Genes: unknown gene

217. D-glycerate transport via diffusion
   Glycerate [mitochondria_0] <=> Glycerate [cytosol_0]
   Genes: unknown gene

218. D-glycerate transport via diffusion
   Glycerate [peroxisome_0] <=> Glycerate [cytosol_0]
   Genes: unknown gene

219. JM_Cre_685
   Chorismate [stroma_0] <=> Chorismate [cytosol_0]
   Genes: unknown gene

220. JM_Cre_685
   Chorismate [mitochondria_0] <=> Chorismate [cytosol_0]
   Genes: unknown gene

221. JM_Cre_685
   Chorismate [peroxisome_0] <=> Chorismate [cytosol_0]
   Genes: unknown gene

222. d0
   5-Formyltetrahydrofolate [stroma_0] <=> 5-Formyltetrahydrofolate [cytosol_0]
   Genes: CBJ30648.1 or CBN74787.1 or CBJ48450.1 or CBJ27262.1 or CBN76550.1 or CBN78031.1 or CBN77159.1

223. m0
   5-Formyltetrahydrofolate [mitochondria_0] <=> 5-Formyltetrahydrofolate [cytosol_0]
   Genes: CBN78031.1 or CBN77159.1 or CBJ48450.1 or CBN74787.1 or CBJ30648.1 or CBJ27262.1 or CBN76550.1

224. v0
   5-Formyltetrahydrofolate [vacuole_0] <=> 5-Formyltetrahydrofolate [cytosol_0]
   Genes: CBN76550.1 or CBJ27262.1 or CBJ48450.1 or CBN74787.1 or CBJ30648.1 or CBN77159.1 or CBN78031.1

225. d0
   NADPH [stroma_0] <=> NADPH [cytosol_0]
   Genes: unknown gene

226. m0
   NADPH [mitochondria_0] <=> NADPH [cytosol_0]
   Genes: unknown gene

227. dimethylallyl-diphosphate transport
   DMAPP [stroma_0] <=> DMAPP [cytosol_0]
   Genes: unknown gene

228. beta fructose 6 phosphate transport chloroplast d0
   6-O-phosphonato-beta-D-fructofuranose [stroma_0] <=> 6-O-phosphonato-beta-D-fructofuranose [cytosol_0]
   Genes: unknown gene

229. KAPA transport Peroxisomal membrane m0
   8-Amino-7-oxononanoate [mitochondria_0] <=> 8-Amino-7-oxononanoate [cytosol_0]
   Genes: unknown gene

230. KAPA transport Peroxisomal membrane x0
   8-Amino-7-oxononanoate [peroxisome_0] <=> 8-Amino-7-oxononanoate [cytosol_0]
   Genes: unknown gene

231. hydroxymethyldihydropterin transport Mitochondrial membrane m0
   6-hydroxymethyl dihydropterin [mitochondria_0] <=> 6-hydroxymethyl dihydropterin [cytosol_0]
   Genes: unknown gene

232. 5-Methyltetrahydrofolate transport via diffusion
   5-Methyltetrahydrofolate [cytosol_0] <=> 5-Methyltetrahydrofolate [stroma_0]
   Genes: CBJ30648.1 or CBN74787.1 or CBJ48450.1 or CBJ27262.1 or CBN76550.1 or CBN78031.1 or CBN77159.1

233. 5-Methyltetrahydrofolate transport via diffusion
   5-Methyltetrahydrofolate [cytosol_0] <=> 5-Methyltetrahydrofolate [mitochondria_0]
   Genes: CBN78031.1 or CBN77159.1 or CBJ48450.1 or CBN74787.1 or CBJ30648.1 or CBN76550.1 or CBJ27262.1

234. 5-Methyltetrahydrofolate transport via diffusion
   5-Methyltetrahydrofolate [cytosol_0] <=> 5-Methyltetrahydrofolate [vacuole_0]
   Genes: CBN78031.1 or CBN77159.1 or CBJ48450.1 or CBN74787.1 or CBJ30648.1 or CBN76550.1 or CBJ27262.1

235. 5,10-Methylenetetrahydrofolate transport, diffusion
   5-10-Methylenetetrahydrofolate [cytosol_0] <=> 5-10-Methylenetetrahydrofolate [stroma_0]
   Genes: CBN76550.1 or CBJ27262.1 or CBJ30648.1 or CBN74787.1 or CBJ48450.1 or CBN77159.1 or CBN78031.1

236. 5,10-Methylenetetrahydrofolate transport, diffusion
   5-10-Methylenetetrahydrofolate [cytosol_0] <=> 5-10-Methylenetetrahydrofolate [mitochondria_0]
   Genes: CBN77159.1 or CBN78031.1 or CBJ27262.1 or CBN76550.1 or CBN74787.1 or CBJ48450.1 or CBJ30648.1

237. 5,10-Methylenetetrahydrofolate transport, diffusion
   5-10-Methylenetetrahydrofolate [cytosol_0] <=> 5-10-Methylenetetrahydrofolate [vacuole_0]
   Genes: CBN77159.1 or CBN78031.1 or CBJ27262.1 or CBN76550.1 or CBN74787.1 or CBJ48450.1 or CBJ30648.1

238. 5 10 Methylenyltetrahydrofolate Transport d0
   5-10-Methenyltetrahydrofolate [cytosol_0] <=> 5-10-Methenyltetrahydrofolate [stroma_0]
   Genes: CBN77159.1 or CBN78031.1 or CBN76550.1 or CBJ27262.1 or CBJ48450.1 or CBN74787.1 or CBJ30648.1

239. 5 10 Methylenyltetrahydrofolate Transport m0
   5-10-Methenyltetrahydrofolate [cytosol_0] <=> 5-10-Methenyltetrahydrofolate [mitochondria_0]
   Genes: CBN77159.1 or CBN78031.1 or CBN76550.1 or CBJ27262.1 or CBN74787.1 or CBJ30648.1 or CBJ48450.1

240. 5 10 Methylenyltetrahydrofolate Transport v0
   5-10-Methenyltetrahydrofolate [cytosol_0] <=> 5-10-Methenyltetrahydrofolate [vacuole_0]
   Genes: CBN76550.1 or CBJ27262.1 or CBN74787.1 or CBJ48450.1 or CBJ30648.1 or CBN77159.1 or CBN78031.1

241. Hydrouracil Transport d0
   Hydrouracil [cytosol_0] <=> Hydrouracil [stroma_0]
   Genes: unknown gene

242. S Adenosyl 4 methylthio 2 oxobutanoate Transport m0
   S-Adenosyl-4-methylthio-2-oxobutanoate [cytosol_0] <=> S-Adenosyl-4-methylthio-2-oxobutanoate [mitochondria_0]
   Genes: unknown gene

243. Solanesyl diphosphate Transport d0
   Solanesyl diphosphate [cytosol_0] <=> Solanesyl diphosphate [stroma_0]
   Genes: unknown gene

244. Solanesyl diphosphate Transport m0
   Solanesyl diphosphate [cytosol_0] <=> Solanesyl diphosphate [mitochondria_0]
   Genes: unknown gene

245. Ubiquinone 9 Transport m0
   2,3-dimethoxy-5-methyl-6-[(2E,6E,10E,14E,18E,22E,26E,30E)-3,7,11,15,19,23,27,31,35-nonamethylhexatriaconta-2,6,10,14,18,22,26,30,34-nonaen-1-yl]benzene-1,4-diol [cytosol_0] <=> 2,3-dimethoxy-5-methyl-6-[(2E,6E,10E,14E,18E,22E,26E,30E)-3,7,11,15,19,23,27,31,35-nonamethylhexatriaconta-2,6,10,14,18,22,26,30,34-nonaen-1-yl]benzene-1,4-diol [mitochondria_0]
   Genes: unknown gene

246. Plastoquinone Transport d0
   Plastoquinol-9 [cytosol_0] <=> Plastoquinol-9 [stroma_0]
   Genes: unknown gene

247. cytochrome-c reductase (ubiquinol8: 4 protons translocated), EC 1.10.2.2
   2 H+ [mitochondria_0] + 2 Cytochrome c3+ [mitochondria_0] + Ubiquinol-8 [mitochondria_0] <=> 4 H+ [mitochondria_IMMem_0] + 2 Cytochrome c2+ [mitochondria_0] + Ubiquinone-8 [mitochondria_0]
   Genes: unknown gene

248. cytochrome c oxidase Complex IV
   O2 [mitochondria_0] + 8 H+ [mitochondria_0] + 4 Cytochrome c2+ [mitochondria_0] => 2 H2O [mitochondria_0] + 4 H+ [mitochondria_IMMem_0] + 4 Cytochrome c3+ [mitochondria_0]
   Genes: unknown gene

Subsystem: Transport